One subsystem of EColiGenomeScale (ECGS) (anicetdji/metabolic-modelling), a genome-scale metabolic model of an organism or community that the file does not name: 4 reactions.
The model file names no subsystems; reactions are grouped by the subsystem or pathway that their identifiers have in BiGG, VMH, KEGG or MetaCyc, so a group may be only a fragment of its pathway.

- H+ + 2 glxBIO => 2-Hydroxy-3-oxopropanoate + CO2 in the cytosol. Glyoxalate carboligase (EC 4.1.1.47), no gene assigned.
- ATP + (R)-Glycerate => 3-Phospho-D-glycerate + ADP + H+ in the cytosol. Glycerate kinase (EC 2.7.1.31), no gene assigned.
- Glyoxylate + H+ + Nicotinamideadeninedinucleotide-reduced => Glycolate + Nicotinamideadeninedinucleotide in the cytosol. Glycolate dehydrogenase (NAD) (EC 1.1.1.26, 1.1.1.29, 1.1.1.79), no gene assigned.
- Glyoxylate + H+ + Nicotinamideadeninedinucleotidephosphate-reduced => Glycolate + Nicotinamideadeninedinucleotidephosphate in the cytosol. Glycolate dehydrogenase (NADP) (EC 1.1.1.79), no gene assigned.

Subsystem: Glyoxylate Metabolism